AGORA2 Streptococcus mutans S1B: Lipopolysaccharide biosynthesis
Organism: Streptococcus mutans S1B
4 reactions and 6 genes.

1. glucosyltransferase III (LPS core synthesis), EC 2.4.1.-
   glucosyl-galactosyl-glucosyl-inner core oligosaccharide lipid A + UDPglucose → glucosyl-glucosyl-galactosyl-glucosyl-inner core oligosaccharide lipid A + H+ + UDP  (cytosol)
   Genes: SMU102_RS02415

2. Glucosyltransferase IV, reversible, EC 2.4.1.-
   phosphate + Sucrose ⇌ D-Fructose + D-Glucose 1-phosphate  (cytosol)
   Genes: WP_002265094.1 or SMU102_RS01775

3. 3-deoxy-manno-octulosonate cytidylyltransferase, EC 2.7.7.38
   CTP + 3-Deoxy-D-manno-2-octulosonate → CMP-3-deoxy-D-manno-octulosonate + Diphosphate  (cytosol)
   Genes: I6L88_RS00795 or SMU102_RS04430

4. dTDP-4-dehydrorhamnose reductase, reversible, EC 1.1.1.133
   dTDP-4-dehydro-6-deoxy-L-mannose(2-) + H+ + NADPH ⇌ dTDP-L-rhamnose + NADP+  (cytosol)
   Genes: SMU102_RS08110 or SMU102_RS08110